One subsystem of GFM_TBhypometabat2152_SEED_model (celawson87/reverseEcology), a genome-scale metabolic model of an organism or community that the file does not name: 18 reactions and 17 genes.
The model file names no subsystems; reactions are grouped by the subsystem or pathway that their identifiers have in BiGG, VMH, KEGG or MetaCyc, so a group may be only a fragment of its pathway.

reaction | equation | compartment | EC | gene rule | PMID
ATP:nucleoside-diphosphate phosphatransferase | ATP + dUDP ⇌ dUTP + ADP | cytosol_0 | 2.7.4.6 | kb|g.234891.CDS.793 | -
dUTP nucleotidohydrolase | dUTP + H2O → PPi + dUMP | cytosol_0 | 3.6.1.23 | kb|g.234891.CDS.330 | -
ATP:deoxyuridine 5'-phosphotransferase | Deoxyuridine + ATP ⇌ dUMP + ADP | cytosol_0 | 2.7.1.21 | kb|g.234891.CDS.147 | -
ATP:nucleoside-diphosphate phosphatransferase | ATP + UDP ⇌ UTP + ADP | cytosol_0 | 2.7.4.6 | kb|g.234891.CDS.793 | -
UTP:ammonia ligase(ADP-forming) | ATP + NH3 + UTP ⇌ 2 H+ + Phosphate + ADP + CTP | cytosol_0 | 6.3.4.2 | kb|g.234891.CDS.776 | -
ATP:nucleoside-diphosphate phosphatransferase | ATP + CDP ⇌ ADP + CTP | cytosol_0 | 2.7.4.6 | kb|g.234891.CDS.793 | -
UTP:ammonia ligase(ADP-forming) | ATP + H2O + UTP + L-Glutamine → 2 H+ + Phosphate + L-Glutamate + ADP + CTP | cytosol_0 | 6.3.4.2 | kb|g.234891.CDS.776 | -
ATP:thymidine 5'-phosphotransferase | ATP + Thymidine ⇌ dTMP + ADP | cytosol_0 | 2.7.1.21 | kb|g.234891.CDS.147 | -
ATP:dTMP phosphotransferase | ATP + dTMP ⇌ dTDP + ADP | cytosol_0 | 2.7.4.9 | kb|g.234891.CDS.891 | -
ATP:nucleoside-diphosphate phosphatransferase | ATP + dTDP ⇌ TTP + ADP | cytosol_0 | 2.7.4.6 | kb|g.234891.CDS.793 | -
ATP:nucleoside-diphosphate phosphatransferase | ATP + dCDP ⇌ dCTP + ADP | cytosol_0 | 2.7.4.6 | kb|g.234891.CDS.793 | -
UMP:pyrophosphate phosphoribosyltransferase | Uracil + PRPP → UMP + PPi | cytosol_0 | 2.4.2.9 | kb|g.234891.CDS.413 and kb|g.234891.CDS.413 | -
Uracil hydro-lyase (adding D-ribose 5-phosphate) | Uracil + ribose-5-phosphate → H2O + Pseudouridine 5'-phosphate | cytosol_0 | 4.2.1.70 | (unknown gene and kb|g.234891.CDS.464) or unknown genes and kb|g.234891.CDS.453 and unknown gene and (kb|g.234891.CDS.782 or kb|g.234891.CDS.783)) | -
(S)-Dihydroorotate:oxygen oxidoreductase | S-Dihydroorotate + O2 → Orotate + H2O2 | cytosol_0 | 1.3.99.11 | kb|g.234891.CDS.542 and kb|g.234891.CDS.541 | -
Orotidine-5'-phosphate:pyrophosphate phosphoribosyltransferase | Orotate + PRPP → PPi + Orotidylic acid | cytosol_0 | 2.4.2.10 | kb|g.234891.CDS.863 | -
Orotidine-5'-phosphate carboxy-lyase | H+ + Orotidylic acid → UMP + CO2 | cytosol_0 | 4.1.1.23 | kb|g.234891.CDS.540 | -
Carbon-dioxide:L-glutamine amido-ligase (ADP-forming, | 2 ATP + H2O + L-Glutamine + H2CO3 → H+ + Phosphate + Carbamoylphosphate + L-Glutamate + 2 ADP | cytosol_0 | 6.3.5.5 | kb|g.234891.CDS.400 and kb|g.234891.CDS.399 | -
TRDR | trdox + H+ + NADPH ⇌ NADP + trdrd | cytosol_0 | 1.8.1.9 | kb|g.234891.CDS.847 | -

Genes: kb|g.234891.CDS.793, kb|g.234891.CDS.147, kb|g.234891.CDS.540, kb|g.234891.CDS.330, kb|g.234891.CDS.776, kb|g.234891.CDS.413, kb|g.234891.CDS.464, kb|g.234891.CDS.453, kb|g.234891.CDS.782, kb|g.234891.CDS.783, kb|g.234891.CDS.542, kb|g.234891.CDS.541, kb|g.234891.CDS.891, kb|g.234891.CDS.400, kb|g.234891.CDS.399, kb|g.234891.CDS.847, kb|g.234891.CDS.863

Subsystem: Pyrimidine metabolism